One subsystem of Lactobacillus plantarum strain C410L1 (Tjmoutinho/Lactobacillus), a genome-scale metabolic model of Lactiplantibacillus plantarum: 4 reactions and 6 genes.
The model file names no subsystems; reactions are grouped by the subsystem or pathway that their identifiers have in BiGG, VMH, KEGG or MetaCyc, so a group may be only a fragment of its pathway.

- Palmitoyl-CoA + Retinol <=> CoA + Retinol palmitate in the cytosol. Palmitoyl-CoA:retinol O-acyltransferase (EC 2.3.1.76), encoded by 1590_._310_._peg_._1862.
- Retinol + Acyl-CoA <=> CoA + H+ + Retinyl ester in the cytosol. Acyl-CoA:retinol O-acyltransferase (EC 2.3.1.76), encoded by 1590_._310_._peg_._1862.
- NAD + Retinol <=> NADH + H+ + Retinal in the cytosol. Retinol:NAD+ oxidoreductase (EC 1.1.1.1, 1.1.1.105), encoded by 1590_._310_._peg_._1085 or 1590_._310_._peg_._2185 or 1590_._310_._peg_._2500 or 1590_._310_._peg_._2971 or 1590_._310_._peg_._55.
- Palmitoyl-CoA + 11-cis-Retinol <=> CoA + 11-cis-Retinyl palmitate in the cytosol. Palmitoyl-CoA:retinol O-acyltransferase (EC 2.3.1.76), encoded by 1590_._310_._peg_._1862.

Subsystem: Retinol metabolism